Anaplerotic Reactions in an organism or community that the file does not name
Subsystem of lane121s003996_shovill (franciscozorrilla/soil_auxo), a genome-scale metabolic model of an organism or community that the file does not name. It holds 4 reactions and 5 genes.
The model file names no subsystems; reactions are grouped by the subsystem or pathway that their identifiers have in BiGG, VMH, KEGG or MetaCyc, so a group may be only a fragment of its pathway.

1. Malic enzyme (NAD) (ME1), EC 1.1.1.38, 1.1.1.39
   L-Malate + NAD+ → CO2 + NADH + Pyruvate  (cytosol)
   Genes: contig00001_592

2. Malic enzyme (NADP) (ME2), EC 1.1.1.40
   L-Malate + NADP+ → CO2 + NADPH + Pyruvate  (cytosol)
   Genes: contig00013_17

3. Inorganic diphosphatase (PPA), EC 3.6.1.1
   H2O + Diphosphate → H+ + 2 Phosphate  (cytosol)
   Genes: contig00013_25 or contig00014_19

4. Phosphoenolpyruvate carboxykinase (PPCK), EC 4.1.1.49
   ATP + Oxaloacetate → ADP + CO2 + Phosphoenolpyruvate  (cytosol)
   Genes: contig00011_10